# Cardiolipin Biosynthesis CL(18:0/14:0/18:2(9Z,12Z)/16:1(9Z)) (SMP0211898)

Organism: Homo sapiens
Category: Metabolite Pathway / Metabolic

## Description
Cardiolipin (CL) is an important component of the inner mitochondrial membrane where it constitutes about 20% of the total lipid composition. It is essential for the optimal function of numerous enzymes that are involved in mitochondrial energy metabolism (Wikipedia). Cardiolipin biosynthesis occurs mainly in the mitochondria, but there also exists an alternative synthesis route for CDP-diacylglycerol that takes place in the endoplasmic reticulum. This second route may supplement this pathway. All membrane-localized enzymes are coloured dark green in the image. First, dihydroxyacetone phosphate (or glycerone phosphate) from glycolysis is used by the cytosolic enzyme glycerol-3-phosphate dehydrogenase [NAD(+)] to synthesize sn-glycerol 3-phosphate. Second, the mitochondrial outer membrane enzyme glycerol-3-phosphate acyltransferase esterifies an acyl-group to the sn-1 position of sn-glycerol 3-phosphate to form 1-acyl-sn-glycerol 3-phosphate (lysophosphatidic acid or LPA). Third, the enzyme 1-acyl-sn-glycerol-3-phosphate acyltransferase converts LPA into phosphatidic acid (PA or 1,2-diacyl-sn-glycerol 3-phosphate) by esterifying an acyl-group to the sn-2 position of the glycerol backbone. PA is then transferred to the inner mitochondrial membrane to continue cardiolipin synthesis. Fourth, magnesium-dependent phosphatidate cytidylyltransferase catalyzes the conversion of PA into CDP-diacylglycerol. Fifth, CDP-diacylglycerol--glycerol-3-phosphate 3-phosphatidyltransferase synthesizes phosphatidylglycerophosphate (PGP). Sixth, phosphatidylglycerophosphatase and protein-tyrosine phosphatase dephosphorylates PGP to form phosphatidylglycerol (PG). Last, cardiolipin synthase catalyzes the synthesis of cardiolipin by transferring a phosphatidyl group from a second CDP-diacylglycerol to PG. It requires a divalent metal cation cofactor.

## Reactions among these elements
1. Dihydroxyacetone phosphate + NADH => Glycerol 3-phosphate + NAD; catalysed by Glycerol-3-phosphate dehydrogenase [NAD(+)], cytoplasmic (GPD1)

## Proteins
Glycerol-3-phosphate dehydrogenase [NAD(+)], cytoplasmic (GPD1, P21695); 1-Acyl-sn-glycerol-3-phosphate acyltransferase epsilon (AGPAT5, Q9NUQ2); Phosphatidate cytidylyltransferase 2 (CDS2, O95674); CDP-diacylglycerol--glycerol-3-phosphate 3-phosphatidyltransferase, mitochondrial (PGS1, Q32NB8); Phosphatidylglycerophosphatase and protein-tyrosine phosphatase 1 (PTPMT1, Q8WUK0); Cardiolipin synthase (CRLS1, Q9UJA2); Glycerol-3-phosphate acyltransferase

## Genes in the diagram
GPAM

## Metabolites
CDP-DG(18:0/14:0); CDP-DG(18:2(9Z,12Z)/16:1(9Z)); Coenzyme A; Cytidine monophosphate; Cytidine triphosphate; Dihydroxyacetone phosphate; Glycerol 3-phosphate; Heptadecanoyl-CoA; Hydrogen Ion; LysoPA(18:0/0:0); NAD; NADH; PA(18:0/14:0); PG(16:0/16:0); PGP(18:0/14:0); Phosphate; Pyrophosphate; Tetradecanoyl-CoA ; Water

## References
PMID 16678169, PMID 21173190, PMID 22409430, PMID 18238778, PMID 16460752, PMID 24549054, PMID 7772607, PMID 14702039, PMID 17974005